Lahtvee2016 - Automatically generated model for S. cerevisiae - temp36_2 (BioModels MODEL1511100026): Anaplerotic reactions
Organism: Saccharomyces cerevisiae
6 reactions.

1. Fructose-1,6-bisphosphatase (r0017), EC 3.1.3.11
   beta-D-fructofuranose 1,6-bisphosphate + H2O -> beta-D-fructofuranose 6-phosphate + phosphate  (cytosol)

2. Isocitrate lyase (ICL1_OLD), EC 4.1.3.1
   isocitrate -> glyoxylate + succinate  (cytosol)

3. Malate synthase 2, glyoxysomal (DAL7_1_OLD), EC 2.3.3.9
   acetyl-CoA + glyoxylate + H2O -> CoA + malate  (cytosol)

4. Pyruvate carboxylase 1 (r0067), EC 6.4.1.1
   ATP + pyruvate + CO2 + H2O -> ADP + oxaloacetate + phosphate  (cytosol)

5. Phosphoenolpyruvate carboxykinase [ATP] (r0018), EC 4.1.1.49
   ATP + oxaloacetate -> ADP + phosphoenolpyruvate + CO2  (cytosol)

6. NAD-dependent malic enzyme, mitochondrial (MAE1_OLD), EC 1.1.1.38
   NADP(+) + malate -> NADPH + pyruvate + CO2  (mitochondria)